Hyphomicrobium-nitrativorans (paromita98/RECONSTRUCTION-OF-GENOME-SCALE-METABOLIC-MODEL): aerobic respiration II (cytochrome c) (yeast)
Organism: Hyphomicrobium nitrativorans
12 reactions and 13 genes.

1. ubiquinol---cytochrome-c reductase (rxn12750_c0), EC 7.1.1.8, 1.10.2.2
   2 Cytochrome c3+ [extracellular space] + Ubiquinol-8 [extracellular space] → 2 H+ [cytosol] + 2 Cytochrome c2+ [extracellular space] + Ubiquinone-8 [extracellular space]
   Genes: NC_022997_1_3078901_3077720

2. Ferrocytochrome-c:oxygen oxidoreductase (rxn00058_c0), EC 1.9.3.1
   4 H+ + O2 + 4 Cytochrome c2+ → 2 H2O + 4 Cytochrome c3+  (cytosol)
   Genes: (NC_022997_1_1080547_1078544 or NC_022997_1_1151813_1153423 or NC_022997_1_1652469_1653899 or NC_022997_1_2882201_2880372) and NC_022997_1_1155467_1156417

3. Ubiquinol:ferricytochrome-c oxidoreductase (rxn06106_c0), EC 7.1.1.8, 1.10.2.2
   2 Cytochrome c3+ + QH2 → 2 H+ + 2 Cytochrome c2+ + Q  (cytosol)
   Genes: NC_022997_1_3078901_3077720

4. cytochrome-c reductase (menaquinol 7: 3 protons) (rxn10044_c0), EC 7.1.1.8, 1.10.2.2
   H+ [cytosol] + 2 Cytochrome c3+ [cytosol] + mql7 [cytosol] ⇌ 2 Cytochrome c2+ [cytosol] + 3 H+ [extracellular space] + Menaquinone 7 [cytosol]
   Genes: NC_022997_1_3078901_3077720

5. NADH:ubiquinone oxidoreductase (rxn06108_c0), EC 1.6.5.9
   H+ + NADH + Q → NAD + QH2  (cytosol)
   Genes: (NC_022997_1_2661061_2659628 or NC_022997_1_3335278_3334091) and NC_022997_1_3326978_3325806 and NC_022997_1_3329219_3327303 and NC_022997_1_3331882_3330875

6. cytochrome-c reductase (ubiquinol8: 4 protons translocated) (rxn13689_c0), EC 7.1.1.8, 1.10.2.2
   2 Cytochrome c3+ [cytosol] + Ubiquinol-8 [cytosol] → 2 Cytochrome c2+ [cytosol] + 2 H+ [extracellular space] + Ubiquinone-8 [cytosol]
   Genes: NC_022997_1_3078901_3077720

7. fumarate reductase (rxn08527_c0), EC 1.3.5.1
   Fumarate + Menaquinol 8 → Succinate + Menaquinone 8  (cytosol)
   Genes: NC_022997_1_384419_382635 or NC_022997_1_496259_496945

8. fumarate reductase complex (i.e. FRD, involved in anaerobic respiration, repressed in aerobic respiration) (rxn09272_c0), EC 1.3.5.1
   Succinate + Ubiquinone-8 → Fumarate + Ubiquinol-8  (cytosol)
   Genes: NC_022997_1_384419_382635 or NC_022997_1_496259_496945

9. fumarate reductase (rxn08528_c0), EC 1.3.5.1
   Fumarate + 2-Demethylmenaquinol 8 → Succinate + 2-Demethylmenaquinone 8  (cytosol)
   Genes: NC_022997_1_384419_382635 or NC_022997_1_496259_496945

10. Succinic dehydrogenase (rxn09417_c0), EC 1.3.5.1
   Succinate + Ubiquinone-6 → Fumarate + Ubiquinol-6  (cytosol)
   Genes: NC_022997_1_384419_382635 or NC_022997_1_496259_496945

11. succinate dehydrogenase (menaquinol 7:0 proton) (rxn13706_c0), EC 1.3.5.1
   Fumarate [cytosol] + mql7 [extracellular space] ⇌ Succinate [cytosol] + Menaquinone 7 [extracellular space]
   Genes: NC_022997_1_384419_382635 or NC_022997_1_496259_496945

12. succinate dehydrogenase (methylmenaquinol 7: 0proton) (rxn13707_c0), EC 1.3.5.1
   Fumarate [cytosol] + methymenaquinol 7 [extracellular space] → Succinate [cytosol] + methylmenaquinone 7 [extracellular space]
   Genes: NC_022997_1_384419_382635 or NC_022997_1_496259_496945

Genes: NC_022997_1_1080547_1078544, NC_022997_1_1151813_1153423, NC_022997_1_1652469_1653899, NC_022997_1_2882201_2880372, NC_022997_1_1155467_1156417, NC_022997_1_3078901_3077720, NC_022997_1_2661061_2659628, NC_022997_1_3335278_3334091, NC_022997_1_3326978_3325806, NC_022997_1_3329219_3327303, NC_022997_1_3331882_3330875, NC_022997_1_384419_382635, NC_022997_1_496259_496945